blankName (saracardoso/Metabolic_Models): Fatty acid oxidation (part 2 of 3)
Organism: Homo sapiens
455 reactions and 65 genes.

162. Fatty Acid Beta Oxidation (C18->C18Oh), Mitochondrial
   FAD + H2O + stearoyl-CoA => FADH2 + (S)-3-Hydroxyoctadecanoyl Coenzyme A  (mitochondria)
   Genes: ACADVL and HADHA
   Evidence: PMID 11751554

163. Transport of (S)-3-Hydroxyoctadecanoyl Coenzyme A from Mitochondria into the Cytosol
   (S)-3-Hydroxyoctadecanoyl Coenzyme A [mitochondria] <=> (S)-3-Hydroxyoctadecanoyl Coenzyme A [cytosol]
   Genes: DBI
   Evidence: PMID 20511713, 11859412, 16908521, 8001684

164. Beta Oxidation of Fatty Acid, EC 4.2.1.74
   CoA + dihomo-gamma-linolenoyl-CoA + FAD + H2O + NAD+ => acetyl-CoA + FADH2 + gamma-linolenoyl-CoA + H+ + NADH  (mitochondria)
   Genes: ACADM or ACADS Closed in the default model.

165. Beta Oxidation of Fatty Acid, EC 4.2.1.74
   5 CoA + gamma-linolenoyl-CoA + 5 H2O + 5 NAD+ + 2 O2 => 5 acetyl-CoA + 5 H+ + 2 H2O2 + 5 NADH + octanoyl-CoA  (mitochondria)
   Genes: ACADM or ACADS Closed in the default model.

166. Fatty Acid Beta Oxidation (C18:3->C16:3), Mitochondrial
   CoA + FAD + gamma-linolenoyl-CoA + H2O + NAD+ => acetyl-CoA + FADH2 + H+ + NADH + 4,7,10-Hexadecatrienoyl Coenzyme A  (mitochondria)
   Genes: ACADVL and HADHA and HADHB
   Evidence: PMID 20195903, 20490924, 17143551

167. Fatty Acid Beta Oxidation (C16:3->C16:4), Mitochondrial
   FAD + 4,7,10-Hexadecatrienoyl Coenzyme A => FADH2 + 2,4,7,10-Hexadecatetraenoyl Coenzyme A  (mitochondria)
   Genes: ACADVL
   Evidence: PMID 17374501

168. Fatty Acid Beta Oxidation (C16:4->C16:3), Mitochondrial
   H+ + NADPH + 2,4,7,10-Hexadecatetraenoyl Coenzyme A => NADP+ + 3,7,10-Hexadecatrienoyl Coenzyme A  (mitochondria)
   Genes: DECR1
   Evidence: PMID 7818482

169. Isomerization (C16:3), Mitochondrial
   3,7,10-Hexadecatrienoyl Coenzyme A => 2,7,10-Hexadecatrienoyl Coenzyme A  (mitochondria)
   Genes: ECI1
   Evidence: PMID 15351645

170. Fatty Acid Beta Oxidation (C16:3->C14:2), Mitochondrial
   CoA + H2O + NAD+ + 2,7,10-Hexadecatrienoyl Coenzyme A => acetyl-CoA + H+ + NADH + 5,8-Tetradecadienoyl Coenzyme A  (mitochondria)
   Genes: HADHA and HADHB
   Evidence: PMID 20195903, 20490924, 17143551

171. Fatty Acid Beta Oxidation (C14:2->C12:2), Mitochondrial
   CoA + FAD + H2O + NAD+ + 5,8-Tetradecadienoyl Coenzyme A => acetyl-CoA + FADH2 + H+ + NADH + 3,6-Dodecadienoyl Coenzyme A  (mitochondria)
   Genes: ACADVL and HADHA and HADHB
   Evidence: PMID 20195903, 20490924, 17143551

172. Isomerization (C12:2), Mitochondrial
   3,6-Dodecadienoyl Coenzyme A => 2,6-Dodecadienoyl Coenzyme A  (mitochondria)
   Genes: ECI1
   Evidence: PMID 15351645

173. Fatty Acid Beta Oxidation (C12:2->C10:1), Mitochondrial
   CoA + H2O + NAD+ + 2,6-Dodecadienoyl Coenzyme A => 4-cis-decenoyl-CoA + acetyl-CoA + H+ + NADH  (mitochondria)
   Genes: ECHS1 and HADH and ACAA2
   Evidence: PMID 20195903, 20490924, 17143551

174. Acyl Coenzyme A Oxidase, EC 1.3.3.6
   4-cis-decenoyl-CoA + O2 => 2-trans-4-cis-decadienoyl-CoA + H2O2  (mitochondria)
   Genes: ACOX1
   Evidence: PMID 11356164, 7775433

175. Reduction (C10:2->C10:1), Mitochondrial
   2-trans-4-cis-decadienoyl-CoA + H+ + NADPH => NADP+ + trans-3-decenoyl-CoA  (mitochondria)
   Genes: DECR1
   Evidence: PMID 7818482

176. Beta Oxidation Fatty Acid, EC 4.2.1.74
   (8Z,11Z,14Z,17Z)-eicosatetraenoyl-CoA + CoA + FAD + H2O + NAD+ => (6Z,9Z,12Z,15Z)-octadecatetraenoyl-CoA + acetyl-CoA + FADH2 + H+ + NADH  (mitochondria)
   Genes: ACADM or ACADS Closed in the default model.

177. Beta Oxidation of Fatty Acid, EC 4.2.1.74
   (6Z,9Z,12Z,15Z)-octadecatetraenoyl-CoA + 5 CoA + FAD + 5 H2O + 5 NAD+ => 5 acetyl-CoA + FADH2 + 5 H+ + 5 NADH + octanoyl-CoA  (mitochondria)
   Genes: ACADM or ACADS Closed in the default model.

178. Fatty Acid Beta Oxidation (C18:4->C16:4), Mitochondrial
   (6Z,9Z,12Z,15Z)-octadecatetraenoyl-CoA + CoA + FAD + H2O + NAD+ => acetyl-CoA + FADH2 + H+ + NADH + 4,7,10,13-Hexadecatetraenoyl Coenzyme A  (mitochondria)
   Genes: ACADVL and HADHA and HADHB
   Evidence: PMID 20195903, 20490924, 17143551

179. Fatty Acid Beta Oxidation (C16:4->C16:5), Mitochondrial
   FAD + 4,7,10,13-Hexadecatetraenoyl Coenzyme A => FADH2 + 2,4,7,10,13-Hexadecapentaenoyl Coenzyme A  (mitochondria)
   Genes: ACADVL
   Evidence: PMID 17374501

180. Fatty Acid Beta Oxidation (C16:5->C16:4), Mitochondrial
   H+ + NADPH + 2,4,7,10,13-Hexadecapentaenoyl Coenzyme A => NADP+ + 3,7,10,13-Hexadecatetraenoyl Coenzyme A  (mitochondria)
   Genes: DECR1
   Evidence: PMID 7818482

181. Isomerization (C16:4), Mitochondrial
   3,7,10,13-Hexadecatetraenoyl Coenzyme A => 2,7,10,13-Hexadecatetraenoyl Coenzyme A  (mitochondria)
   Genes: ECI1
   Evidence: PMID 15351645

182. Fatty Acid Beta Oxidation (C16:4->C14:3), Mitochondrial
   CoA + H2O + NAD+ + 2,7,10,13-Hexadecatetraenoyl Coenzyme A => acetyl-CoA + H+ + NADH + 5,8,11-Tetradecatrienoyl Coenzyme A  (mitochondria)
   Genes: HADHA and HADHB
   Evidence: PMID 20195903, 20490924, 17143551

183. Beta Oxidation of Long Chain Fatty Acid, EC 4.2.1.74
   (7Z,10Z,13Z,16Z)-docosatetraenoyl-CoA + CoA + FAD + H2O + NAD+ => acetyl-CoA + arachidonyl-CoA + FADH2 + H+ + NADH  (mitochondria)
   Genes: ACADM or ACADS Closed in the default model.

184. Beta Oxidation of Long Chain Fatty Acid, EC 1.3.99.3
   arachidonyl-CoA + 9 CoA + 5 FAD + 9 H2O + 9 NAD+ => 10 acetyl-CoA + 5 FADH2 + 9 H+ + 9 NADH  (mitochondria)
   Genes: ACADM or ACADS
   Evidence: PMID 2565344, 3035565 Closed in the default model.

185. Beta Oxidation of Long Chain Fatty Acid, EC 4.2.1.74
   (4Z,7Z,10Z,13Z,16Z)-docosapentaenoyl-CoA + CoA + H2O + NAD+ + O2 => (5Z,8Z,11Z,14Z,17Z)-eicosapentaenoyl-CoA + acetyl-CoA + H+ + H2O2 + NADH  (mitochondria)
   Genes: ACADM or ACADS Closed in the default model.

186. Beta Oxidation of Fatty Acid, EC 4.2.1.74
   (5Z,8Z,11Z,14Z,17Z)-eicosapentaenoyl-CoA + CoA + H2O + NAD+ => (6Z,9Z,12Z,15Z)-octadecatetraenoyl-CoA + acetyl-CoA + H+ + NADH  (mitochondria)
   Genes: ACADM or ACADS Closed in the default model.

187. Beta Oxidation of Long Chain Fatty Acid, EC 4.2.1.74
   (4Z,7Z,10Z,13Z,16Z,19Z)-docosahexaenoyl-CoA + CoA + H2O + NAD+ => (5Z,8Z,11Z,14Z,17Z)-eicosapentaenoyl-CoA + acetyl-CoA + H+ + NADH  (mitochondria)
   Genes: ACADM or ACADS
   Evidence: PMID 2565344, 3035565 Closed in the default model.

188. Beta Oxidation of Long Chain Fatty Acid, EC 4.2.1.74
   (15Z)-tetracosenoyl-CoA + 3 CoA + 3 H2O + 3 NAD+ + 3 O2 => 3 acetyl-CoA + 3 H+ + 3 H2O2 + 3 NADH + oleoyl-CoA  (peroxisome)
   Genes: (ACAA1 and HSD17B4 and ACOX1) or (ACAA1 and EHHADH and ACOX1) Closed in the default model.

189. Acetyl Coenzyme A C-Acyltransferase, EC 2.3.1.16
   3-oxo-all-cis-6,9,12,15,18-tetracosapentaenoyl-CoA + CoA + 2 H+ <=> acetyl-CoA + (7Z,10Z,13Z,16Z)-docosatetraenoyl-CoA  (peroxisome)
   Genes: ACAA1
   Evidence: PMID 11734209

190. Beta Oxidation of Long Chain Fatty Acid, EC 4.2.1.74
   CoA + H2O + NAD+ + O2 + (7Z,10Z,13Z,16Z)-docosatetraenoyl-CoA => acetyl-CoA + arachidonyl-CoA + H+ + H2O2 + NADH  (peroxisome)
   Genes: (ACAA1 and HSD17B4 and ACOX1) or (ACAA1 and EHHADH and ACOX1) Closed in the default model.

191. Palmitoyl Coenzyme A:L-Carnitine O-Palmitoyltransferase, EC 2.3.1.21
   arachidonyl-CoA + L-carnitine => CoA + arachidonyl-carnitine  (peroxisome)
   Genes: CPT1A and CPT2
   Evidence: PMID 1735445, 1988962, 2355017, 6361812, 7892212

192. Beta Oxidation of Long Chain Fatty Acid, EC 4.2.1.74
   (9Z,12Z,15Z,18Z)-tetracosatetraenoyl-CoA + CoA + H2O + NAD+ + O2 => acetyl-CoA + H+ + H2O2 + NADH + (7Z,10Z,13Z,16Z)-docosatetraenoyl-CoA  (peroxisome)
   Genes: (ACAA1 and HSD17B4 and ACOX1) or (ACAA1 and EHHADH and ACOX1) Closed in the default model.

193. Beta Oxidation of Long Chain Fatty Acid, EC 4.2.1.74
   (9Z,12Z,15Z,18Z,21Z)-tetracosapentaenoyl-CoA + CoA + H2O + NAD+ + O2 => acetyl-CoA + H+ + H2O2 + NADH + (7Z,10Z,13Z,16Z,19Z)-docosapentaenoyl-CoA  (peroxisome)
   Genes: (ACAA1 and HSD17B4 and ACOX1) or (ACAA1 and EHHADH and ACOX1) Closed in the default model.

194. Beta Oxidation of Long Chain Fatty Acid, EC 4.2.1.74
   (6Z,9Z,12Z,15Z,18Z)-tetracosapentaenoyl-CoA + CoA + H2O + NAD+ + O2 => (4Z,7Z,10Z,13Z,16Z)-docosapentaenoyl-CoA + acetyl-CoA + H+ + H2O2 + NADH  (peroxisome)
   Genes: (ACAA1 and HSD17B4 and ACOX1) or (ACAA1 and EHHADH and ACOX1) Closed in the default model.

195. Beta Oxidation of Long Chain Fatty Acid, EC 4.2.1.74
   (4Z,7Z,10Z,13Z,16Z)-docosapentaenoyl-CoA + CoA + H2O + NAD+ + O2 => acetyl-CoA + H+ + H2O2 + NADH + (5Z,8Z,11Z,14Z,17Z)-eicosapentaenoyl-CoA  (peroxisome)
   Genes: (ACAA1 and HSD17B4 and ACOX1) or (ACAA1 and EHHADH and ACOX1) Closed in the default model.

196. Beta Oxidation of Long Chain Fatty Acid, EC 4.2.1.74
   CoA + H2O + NAD+ + (5Z,8Z,11Z,14Z,17Z)-eicosapentaenoyl-CoA => acetyl-CoA + H+ + NADH + (6Z,9Z,12Z,15Z)-octadecatetraenoyl-CoA  (peroxisome)
   Genes: (ACAA1 and EHHADH and ACOX1) or (ACAA1 and HSD17B4 and ACOX1) Closed in the default model.

197. Beta Oxidation of Long Chain Fatty Acid, EC 4.2.1.74
   5 CoA + 5 H2O + 5 NAD+ + O2 + (6Z,9Z,12Z,15Z)-octadecatetraenoyl-CoA => 5 acetyl-CoA + 5 H+ + H2O2 + 5 NADH + octanoyl-CoA  (peroxisome)
   Genes: (ACAA1 and HSD17B4 and ACOX1) or (ACAA1 and EHHADH and ACOX1) Closed in the default model.

198. Fatty Acid Beta Oxidation (C8->C6), Peroxisomal
   CoA + H2O + NAD+ + O2 + octanoyl-CoA => acetyl-CoA + H+ + H2O2 + hexanoyl-CoA + NADH  (peroxisome)
   Genes: ACAA1 and EHHADH and HSD17B4 and ACOX1
   Evidence: PMID 11411544 Closed in the default model.

199. Fatty Acid Beta Oxidation (C6->C4), Peroxisomal
   CoA + H2O + hexanoyl-CoA + NAD+ + O2 => acetyl-CoA + butyryl-CoA + H+ + H2O2 + NADH  (peroxisome)
   Genes: ACAA1 and EHHADH and HSD17B4 and ACOX1
   Evidence: PMID 11356164 Closed in the default model.

200. Acylcoa Hydrolase, Peroxisome
   H2O + hexanoyl-CoA => CoA + H+ + Hexanoate (N-C6:0)  (peroxisome) Closed in the default model.

201. Fatty Acid Beta Oxidation (C18:4->C16:4), Peroxisomal
   CoA + H2O + NAD+ + O2 + (6Z,9Z,12Z,15Z)-octadecatetraenoyl-CoA => acetyl-CoA + H+ + H2O2 + NADH + 4,7,10,13-Hexadecatetraenoyl Coenzyme A  (peroxisome)
   Genes: ACAA1 and EHHADH and HSD17B4 and ACOX1
   Evidence: PMID 20558530

202. Fatty Acid Beta Oxidation (C16:4->C16:5), Peroxisomal
   O2 + 4,7,10,13-Hexadecatetraenoyl Coenzyme A => H2O2 + 2,4,7,10,13-Hexadecapentaenoyl Coenzyme A  (peroxisome)
   Genes: ACOX1
   Evidence: PMID 18536048, 17458872

203. Fatty Acid Beta Oxidation (C16:5->C16:4), Peroxisomal
   H+ + NADPH + 2,4,7,10,13-Hexadecapentaenoyl Coenzyme A => NADP+ + 3,7,10,13-Hexadecatetraenoyl Coenzyme A  (peroxisome)
   Genes: DECR2
   Evidence: PMID 11514237

204. Isomerization (C16:4), Peroxisomal
   3,7,10,13-Hexadecatetraenoyl Coenzyme A => 2,7,10,13-Hexadecatetraenoyl Coenzyme A  (peroxisome)
   Genes: EHHADH or ECI2
   Evidence: PMID 1495956, 2303409, 10419495, 3582650

205. Fatty Acid Beta Oxidation (C16:4->C14:3), Peroxisomal
   CoA + H2O + NAD+ + 2,7,10,13-Hexadecatetraenoyl Coenzyme A => acetyl-CoA + H+ + NADH + 5,8,11-Tetradecatrienoyl Coenzyme A  (peroxisome)
   Genes: ACAA1 and EHHADH and HSD17B4
   Evidence: PMID 7876265, 20558530

206. Fatty Acid Beta Oxidation (C14:3->C12:3), Peroxisomal
   CoA + H2O + NAD+ + O2 + 5,8,11-Tetradecatrienoyl Coenzyme A => acetyl-CoA + H+ + H2O2 + NADH + 3,6,9-Dodecatrienoyl Coenzyme A  (peroxisome)
   Genes: ACAA1 and EHHADH and HSD17B4 and ACOX1
   Evidence: PMID 20558530

207. Isomerization (C12:3), Peroxisomal
   3,6,9-Dodecatrienoyl Coenzyme A => 2,6,9-Dodecatrienoyl Coenzyme A  (peroxisome)
   Genes: EHHADH or ECI2
   Evidence: PMID 1495956, 2303409, 10419495, 3582650

208. Fatty Acid Beta Oxidation (C12:3->C10:2), Peroxisomal
   CoA + H2O + NAD+ + 2,6,9-Dodecatrienoyl Coenzyme A => acetyl-CoA + H+ + NADH + 4,7-Decadienoyl Coenzyme A  (peroxisome)
   Genes: ACAA1 and EHHADH and HSD17B4
   Evidence: PMID 20558530, 20064629

209. Fatty Acid Beta Oxidation (C10:2->C10:3), Peroxisomal
   O2 + 4,7-Decadienoyl Coenzyme A => H2O2 + 2,4,7-Decatrienoyl Coenzyme A  (peroxisome)
   Genes: ACOX1
   Evidence: PMID 18536048, 17458872

210. Fatty Acid Beta Oxidation (C10:3->C10:2), Peroxisomal
   H+ + NADPH + 2,4,7-Decatrienoyl Coenzyme A => NADP+ + 3,7-Decadienoyl Coenzyme A  (peroxisome)
   Genes: DECR2
   Evidence: PMID 11514237

211. Isomerization (C10:2), Peroxisomal
   3,7-Decadienoyl Coenzyme A => 2,7-Decadienoyl Coenzyme A  (peroxisome)
   Genes: EHHADH or ECI2
   Evidence: PMID 1495956, 2303409, 10419495, 3582650

212. Fatty Acid Beta Oxidation (C10:2->C8:1), Peroxisomal
   CoA + H2O + NAD+ + 2,7-Decadienoyl Coenzyme A => acetyl-CoA + H+ + NADH + 5-Octenoyl Coenzyme A  (peroxisome)
   Genes: ACAA1 and EHHADH and HSD17B4
   Evidence: PMID 20558530

213. Fatty Acid Beta Oxidation (C8:1->C6:1), Peroxisomal
   CoA + H2O + NAD+ + O2 + 5-Octenoyl Coenzyme A => acetyl-CoA + H+ + H2O2 + NADH + 3-Hexenoyl Coenzyme A  (peroxisome)
   Genes: ACAA1 and EHHADH and HSD17B4 and ACOX1
   Evidence: PMID 20558530

214. Isomerization (C6:1), Peroxisomal
   3-Hexenoyl Coenzyme A => (2E)-hexenoyl-CoA  (peroxisome)
   Genes: EHHADH or ECI2
   Evidence: PMID 1495956, 2303409, 10419495, 3582650

215. Fatty Acid Beta Oxidation (C6:1->C4:0), Peroxisomal
   (2E)-hexenoyl-CoA + CoA + H2O + NAD+ => acetyl-CoA + butyryl-CoA + H+ + NADH  (peroxisome)
   Genes: ACAA1 and EHHADH and HSD17B4
   Evidence: PMID 20064629

216. Fatty Acid Beta Oxidation (C22:5->C22:6), Peroxisomal
   (4Z,7Z,10Z,13Z,16Z)-docosapentaenoyl-CoA + O2 => H2O2 + 2,4,7,10,13,16-Docosahexenoyl Coenzyme A  (peroxisome)
   Genes: ACOX1
   Evidence: PMID 18536048, 17458872

217. Fatty Acid Beta Oxidation (C22:6->C22:5), Peroxisomal
   H+ + NADPH + 2,4,7,10,13,16-Docosahexenoyl Coenzyme A => NADP+ + 3,7,10,13,16-Docosapentenoyl Coenzyme A  (peroxisome)
   Genes: DECR2
   Evidence: PMID 11514237

218. Isomerization (C22:5), Peroxisomal
   3,7,10,13,16-Docosapentenoyl Coenzyme A => 2,7,10,13,16-Docosapentenoyl Coenzyme A  (peroxisome)
   Genes: EHHADH or ECI2
   Evidence: PMID 1495956, 2303409, 10419495, 3582650

219. Fatty Acid Beta Oxidation (C22:5->C20:4), Peroxisomal
   CoA + H2O + NAD+ + 2,7,10,13,16-Docosapentenoyl Coenzyme A => acetyl-CoA + H+ + NADH + 5,8,11,14-Eicosatetraenoyl Coenzyme A  (peroxisome)
   Genes: ACAA1 and EHHADH and HSD17B4
   Evidence: PMID 20064629

220. Fatty Acid Beta Oxidation (C20:4->C20:5), Peroxisomal
   O2 + 5,8,11,14-Eicosatetraenoyl Coenzyme A => H2O2 + 2,5,8,11,14-Eicosapentaenoyl Coenzyme A  (peroxisome)
   Genes: ACOX1
   Evidence: PMID 18536048, 17458872

221. Fatty Acid Beta Oxidation (C20:5->C18:4), Peroxisomal
   CoA + H2O + NAD+ + 2,5,8,11,14-Eicosapentaenoyl Coenzyme A => acetyl-CoA + H+ + NADH + 3,6,9,12-Octadecatetraenoyl Coenzyme A  (peroxisome)
   Genes: ACAA1 and EHHADH and HSD17B4
   Evidence: PMID 20064629

222. Isomerization (C18:4), Peroxisomal
   3,6,9,12-Octadecatetraenoyl Coenzyme A => 2,6,9,12-Octadecatetraenoyl Coenzyme A  (peroxisome)
   Genes: EHHADH or ECI2
   Evidence: PMID 1495956, 2303409, 10419495, 3582650

223. Fatty Acid Beta Oxidation (C18:4->C16:3), Peroxisomal
   CoA + H2O + NAD+ + 2,6,9,12-Octadecatetraenoyl Coenzyme A => acetyl-CoA + H+ + NADH + 4,7,10-Hexadecatrienoyl Coenzyme A  (peroxisome)
   Genes: ACAA1 and EHHADH and HSD17B4
   Evidence: PMID 20064629

224. Fatty Acid Beta Oxidation (C16:3->C16:4), Peroxisomal
   O2 + 4,7,10-Hexadecatrienoyl Coenzyme A => H2O2 + 2,4,7,10-Hexadecatetraenoyl Coenzyme A  (peroxisome)
   Genes: ACOX1
   Evidence: PMID 18536048, 17458872

225. Fatty Acid Beta Oxidation (C16:4->C16:3), Peroxisomal
   H+ + NADPH + 2,4,7,10-Hexadecatetraenoyl Coenzyme A => NADP+ + 3,7,10-Hexadecatrienoyl Coenzyme A  (peroxisome)
   Genes: DECR2
   Evidence: PMID 11514237

226. Isomerization (C16:3), Peroxisomal
   3,7,10-Hexadecatrienoyl Coenzyme A => 2,7,10-Hexadecatrienoyl Coenzyme A  (peroxisome)
   Genes: EHHADH or ECI2
   Evidence: PMID 1495956, 2303409, 10419495, 3582650

227. Fatty Acid Beta Oxidation (C16:3->C14:2), Peroxisomal
   CoA + H2O + NAD+ + 2,7,10-Hexadecatrienoyl Coenzyme A => acetyl-CoA + H+ + NADH + 5,8-Tetradecadienoyl Coenzyme A  (peroxisome)
   Genes: ACAA1 and EHHADH and HSD17B4
   Evidence: PMID 20558530

228. Fatty Acid Beta Oxidation (C14:2->C12:2), Peroxisomal
   CoA + H2O + NAD+ + O2 + 5,8-Tetradecadienoyl Coenzyme A => acetyl-CoA + H+ + H2O2 + NADH + 3,6-Dodecadienoyl Coenzyme A  (peroxisome)
   Genes: ACAA1 and EHHADH and HSD17B4 and ACOX1
   Evidence: PMID 20558530

229. Isomerization (C12:2), Peroxisomal
   3,6-Dodecadienoyl Coenzyme A => 2,6-Dodecadienoyl Coenzyme A  (peroxisome)
   Genes: EHHADH or ECI2
   Evidence: PMID 1495956, 2303409, 10419495, 3582650

230. Fatty Acid Beta Oxidation (C12:2->C10:1), Peroxisomal
   CoA + H2O + NAD+ + 2,6-Dodecadienoyl Coenzyme A => 4-cis-decenoyl-CoA + acetyl-CoA + H+ + NADH  (peroxisome)
   Genes: ACAA1 and EHHADH and HSD17B4
   Evidence: PMID 20558530

231. RE1519X, EC 1.3.99.13
   4-cis-decenoyl-CoA + FAD => 2-trans-4-cis-decadienoyl-CoA + FADH2  (peroxisome)
   Genes: ACOX3 or ACOX1
   Evidence: PMID 10407780, 11356167, 8973539

232. Fatty Acid Beta Oxidation (C10:2->C10:1), Peroxisomal
   2-trans-4-cis-decadienoyl-CoA + H+ + NADPH => NADP+ + trans-3-decenoyl-CoA  (peroxisome)
   Genes: DECR2
   Evidence: PMID 11514237 Closed in the default model.

233. Fatty Acid Beta Oxidation (C10:1->C10:2), Peroxisomal
   4-cis-decenoyl-CoA + O2 => 2-trans-4-cis-decadienoyl-CoA + H2O2  (peroxisome)
   Genes: ACOX1
   Evidence: PMID 18536048, 17458872

234. Beta Oxidation of Long Chain Fatty Acid, EC 4.2.1.74
   (6Z,9Z,12Z,15Z,18Z,21Z)-tetracosahexaenoyl-CoA + CoA + H2O + NAD+ + O2 => (4Z,7Z,10Z,13Z,16Z,19Z)-docosahexaenoyl-CoA + acetyl-CoA + H+ + H2O2 + NADH  (peroxisome)
   Genes: (ACAA1 and HSD17B4 and ACOX1) or (ACAA1 and EHHADH and ACOX1) Closed in the default model.

235. Beta Oxidation of Long Chain Fatty Acid, EC 4.2.1.74
   (4Z,7Z,10Z,13Z,16Z,19Z)-docosahexaenoyl-CoA + CoA + H2O + NAD+ => acetyl-CoA + H+ + NADH + (5Z,8Z,11Z,14Z,17Z)-eicosapentaenoyl-CoA  (peroxisome)
   Genes: (ACAA1 and HSD17B4 and ACOX1) or (ACAA1 and EHHADH and ACOX1) Closed in the default model.

236. Beta Oxidation of Long Chain Fatty Acid, EC 4.2.1.74
   CoA + H2O + hexacosanoyl-CoA + NAD+ + O2 => acetyl-CoA + H+ + H2O2 + NADH + tetracosanoyl-CoA  (peroxisome)
   Genes: (ACAA1 and HSD17B4 and ACOX1) or (ACAA1 and EHHADH and ACOX1) Closed in the default model.

237. Beta Oxidation of Long Chain Fatty Acid, EC 4.2.1.74
   2 CoA + 2 H2O + 2 NAD+ + 2 O2 + tetracosanoyl-CoA => 2 acetyl-CoA + eicosanoyl-CoA + 2 H+ + 2 H2O2 + 2 NADH  (peroxisome)
   Genes: (ACAA1 and HSD17B4 and ACOX1) or (ACAA1 and EHHADH and ACOX1) Closed in the default model.

238. Beta Oxidation of Long Chain Fatty Acid, EC 4.2.1.74
   CoA + eicosanoyl-CoA + H2O + NAD+ + O2 => acetyl-CoA + H+ + H2O2 + NADH + stearoyl-CoA  (peroxisome)
   Genes: (ACAA1 and HSD17B4 and ACOX1) or (ACAA1 and EHHADH and ACOX1) Closed in the default model.

239. Beta Oxidation of Long Chain Fatty Acid, EC 2.3.1.16
   CoA + H2O + NAD+ + O2 + stearoyl-CoA => acetyl-CoA + H+ + H2O2 + NADH + palmitoyl-CoA  (peroxisome)
   Genes: (ACAA1 and HSD17B4 and ACOX1) or (ACAA1 and EHHADH and ACOX1) Closed in the default model.

240. Beta Oxidation of Long Chain Fatty Acid, EC 4.2.1.74
   4 CoA + 4 H2O + 4 NAD+ + 4 O2 + palmitoyl-CoA => 4 acetyl-CoA + 4 H+ + 4 H2O2 + 4 NADH + octanoyl-CoA  (peroxisome)
   Genes: (ACAA1 and HSD17B4 and ACOX1) or (ACAA1 and EHHADH and ACOX1) Closed in the default model.

241. Palmitoyl Coenzyme A:L-Carnitine O-Palmitoyltransferase, EC 2.3.1.21
   L-carnitine + palmitoyl-CoA <=> CoA + L-palmitoylcarnitine  (peroxisome)
   Genes: CPT1A and CPT2
   Evidence: PMID 1735445, 1988962, 2355017, 6361812, 7892212

242. Fatty Acid Beta Oxidation (C16->C14), Peroxisomal
   CoA + H2O + NAD+ + O2 + palmitoyl-CoA => acetyl-CoA + H+ + H2O2 + myristoyl-CoA + NADH  (peroxisome)
   Genes: ACAA1 and EHHADH and HSD17B4 and ACOX1
   Evidence: PMID 11411544, 7876265 Closed in the default model.

243. Fatty Acid Beta Oxidation (C14->C12), Peroxisomal
   CoA + H2O + myristoyl-CoA + NAD+ + O2 => acetyl-CoA + H+ + H2O2 + lauroyl-CoA + NADH  (peroxisome)
   Genes: ACAA1 and EHHADH and HSD17B4 and ACOX1
   Evidence: PMID 11411544 Closed in the default model.

244. Fatty Acid Beta Oxidation (C12->C10), Peroxisomal
   CoA + H2O + lauroyl-CoA + NAD+ + O2 => acetyl-CoA + decanoyl-CoA + H+ + H2O2 + NADH  (peroxisome)
   Genes: ACAA1 and EHHADH and HSD17B4 and ACOX1
   Evidence: PMID 11411544 Closed in the default model.

245. Fatty Acid Beta Oxidation (C10->C8), Peroxisomal
   CoA + decanoyl-CoA + H2O + NAD+ + O2 => acetyl-CoA + H+ + H2O2 + NADH + octanoyl-CoA  (peroxisome)
   Genes: ACAA1 and EHHADH and HSD17B4 and ACOX1
   Evidence: PMID 11411544

246. Fatty Acid Beta Oxidation (C24->C22), Peroxisomal
   CoA + H2O + NAD+ + O2 + tetracosanoyl-CoA => acetyl-CoA + docosanoyl-CoA + H+ + H2O2 + NADH  (peroxisome)
   Genes: ACAA1 and EHHADH and HSD17B4 and ACOX1
   Evidence: PMID 2117919 Closed in the default model.

247. Fatty Acid Beta Oxidation (C22->C20), Peroxisomal
   CoA + docosanoyl-CoA + H2O + NAD+ + O2 => acetyl-CoA + eicosanoyl-CoA + H+ + H2O2 + NADH  (peroxisome)
   Genes: ACAA1 and EHHADH and HSD17B4 and ACOX1
   Evidence: PMID 11124748 Closed in the default model.

248. Heptadecanoate Transport into the Mitochondria, EC 1.1.1.88
   heptadecanoylcarnitine [cytosol] <=> heptadecanoylcarnitine [mitochondria]
   Genes: SLC25A20
   Evidence: PMID 14598172

249. Lecithin-Cholesterol Acyltransferase, EC 2.3.1.43
   cholesterol + PC-LD pool => cholesterol-ester pool + 2-lysolecithin pool  (extracellular)
   Genes: LCAT
   Evidence: PMID 11435418, 11966470

250. Transport into the Mitochondria (Carnitine), EC 4.4.1.5
   (6Z,9Z)-octadecadienoylcarnitine [cytosol] <=> (6Z,9Z)-octadecadienoylcarnitine [mitochondria]
   Genes: SLC25A20

251. Transport into the Mitochondria (Carnitine)
   linoleic-carnitine [cytosol] <=> linoleic-carnitine [mitochondria]
   Genes: SLC25A20

252. Transport into the Mitochondria (Carnitine)
   gamma-linolenoylcarnitine [cytosol] <=> gamma-linolenoylcarnitine [mitochondria]
   Genes: SLC25A20

253. Transport into the Cytosol from Peroxisome (Carnitine)
   O-propanoylcarnitine [peroxisome] => O-propanoylcarnitine [cytosol]
   Evidence: PMID 7654220 Closed in the default model.

254. Transport into the Mitochondria from Cytosol (Carnitine)
   O-propanoylcarnitine [cytosol] => O-propanoylcarnitine [mitochondria]
   Genes: SLC25A20
   Evidence: PMID 7654220 Closed in the default model.

255. Pentadecanoate Transport into the Mitochondria, EC 4.2.1.17
   pentadecanoylcarnitine [cytosol] => pentadecanoylcarnitine [mitochondria]
   Genes: SLC25A20
   Evidence: PMID 14598172 Closed in the default model.

256. Transport into the Mitochondria (Carnitine), EC 2.4.99.7
   (6Z,9Z,12Z,15Z)-octadecatetraenoylcarnitine [cytosol] <=> (6Z,9Z,12Z,15Z)-octadecatetraenoylcarnitine [mitochondria]
   Genes: SLC25A20

257. Transport into the Mitochondria (Carnitine)
   (9Z,12Z,15Z,18Z,21Z)-tetracosapentaenoylcarnitine [cytosol] <=> (9Z,12Z,15Z,18Z,21Z)-tetracosapentaenoylcarnitine [mitochondria]
   Genes: SLC25A20

258. Transport into the Mitochondria (Carnitine), EC 3.6.1.15
   (6Z,9Z,12Z,15Z,18Z)-tetracosapentaenoylcarnitine [cytosol] <=> (6Z,9Z,12Z,15Z,18Z)-tetracosapentaenoylcarnitine [mitochondria]
   Genes: SLC25A20

259. Transport into the Mitochondria (Carnitine)
   (9Z,12Z,15Z,18Z)-tetracosatetraenoylcarnitine [cytosol] <=> (9Z,12Z,15Z,18Z)-tetracosatetraenoylcarnitine [mitochondria]
   Genes: SLC25A20

260. Transport into the Mitochondria (Carnitine), EC 1.11.1.7
   (5Z,8Z,11Z,14Z,17Z)-eicosapentaenoylcarnitine [cytosol] => (5Z,8Z,11Z,14Z,17Z)-eicosapentaenoylcarnitine [mitochondria]
   Genes: SLC25A20 Closed in the default model.

261. Transport into the Mitochondria (Carnitine), EC 2.7.1.28
   tetradecenoylcarnitine(5) [cytosol] => tetradecenoylcarnitine(5) [mitochondria]
   Genes: SLC25A20 Closed in the default model.

262. Palmitoyl Coenzyme A:L-Carnitine O-Palmitoyltransferase, EC 2.3.1.21
   L-carnitine + linoleoyl-CoA => CoA + linoleic-carnitine  (peroxisome)
   Genes: CPT1A and CPT2
   Evidence: PMID 1735445, 1988962, 2355017, 6361812, 7892212

263. Long-Chain-Fatty-Acid---Coa Ligase, EC 6.2.1.3
   ATP + CoA + palmitolate => AMP + PPi + (2E)-hexadecenoyl-CoA  (endoplasmic reticulum)
   Genes: ACSL4 or ACSL3 or ACSBG2 or SLC27A2 or ACSL1 or ACSL6 or ACSL5
   Evidence: PMID 8584017

264. Long-Chain-Fatty-Acid---Coa Ligase, EC 6.2.1.3
   ATP + CoA + palmitolate => AMP + PPi + (2E)-hexadecenoyl-CoA  (cytosol)
   Genes: ACSL4 or ACSL3 or ACSBG2 or SLC27A2 or ACSL1 or ACSL6 or ACSL5
   Evidence: PMID 8584017 Closed in the default model.

265. Long-Chain-Fatty-Acid---Coa Ligase, EC 6.2.1.3
   ATP + CoA + 8 H+ + stearidonic acid => AMP + PPi + stearoyl-CoA  (endoplasmic reticulum)
   Genes: ACSL4 or ACSL3 or ACSBG2 or SLC27A2 or ACSL1 or ACSL6 or ACSL5
   Evidence: PMID 8584017 Closed in the default model.

266. Long-Chain-Fatty-Acid---Coa Ligase, EC 6.2.1.3
   ATP + CoA + linolenate => AMP + gamma-linolenoyl-CoA + PPi  (endoplasmic reticulum)
   Genes: ACSL4 or ACSL3 or ACSBG2 or SLC27A2 or ACSL1 or ACSL6 or ACSL5
   Evidence: PMID 8584017 Closed in the default model.

267. Long-Chain-Acyl Coenzyme A Dehydrogenase, EC 2.3.1.86
   3-oxooleoyl-CoA + CoA => acetyl-CoA + palmitoleoyl-CoA  (mitochondria)
   Genes: (HADHB and ACAA2) or (ACAA1 and HADHB) Closed in the default model.

268. RE1516X, EC 1.3.99.13
   FAD + linoleoyl-CoA <=> FADH2 + trans,cis,cis-2,9,12-octadecatrienoyl-CoA  (peroxisome)
   Genes: ACOX3 or ACOX1
   Evidence: PMID 10407780, 11356167, 8973539

269. RE1517X, EC 1.3.99.13
   cis,cis-palmito-7,10-dienoyl-CoA + FAD <=> FADH2 + trans,cis,cis-2,7,10-hexadecatrienoyl-CoA  (peroxisome)
   Genes: ACOX3 or ACOX1
   Evidence: PMID 10407780, 11356167, 8973539

270. RE1518X, EC 1.3.99.13
   cis,cis-myristo-5,8-dienoyl-CoA + FAD <=> FADH2 + trans-2-cis,cis-5,8-tetradecatrienoyl-CoA  (peroxisome)
   Genes: ACOX3 or ACOX1
   Evidence: PMID 10407780, 11356167, 8973539

271. Long-Chain-Fatty-Acid- Coenzyme A Ligase, EC 6.2.1.3
   ATP + CoA + palmitolate => AMP + palmitoleoyl-CoA + PPi  (mitochondria)
   Genes: ACSL4 or ACSL3 or ACSL1 or ACSL6 or ACSL5
   Evidence: PMID 10479480, 9784915 Closed in the default model.

272. RE2913X, EC 1.3.99.3
   FAD + palmitoleoyl-CoA <=> FADH2 + trans,cis-hexadeca-2,9-dienoyl-CoA  (peroxisome)
   Genes: ACOX3 or ACOX1
   Evidence: PMID 1047780, 11135616, 8973539

273. RE2914X, EC 1.3.99.3
   (7Z)-tetradecenoyl-CoA + FAD <=> FADH2 + trans,cis-myristo-2,7-dienoyl-CoA  (peroxisome)
   Genes: ACOX3 or ACOX1
   Evidence: PMID 1047780, 11135616, 8973539

274. Acyl Coenzyme A Oxidase, EC 1.3.3.6
   cis,cis-myristo-5,8-dienoyl-CoA + O2 => H2O2 + trans-2-cis,cis-5,8-tetradecatrienoyl-CoA  (mitochondria)
   Genes: ACOX1
   Evidence: PMID 10407780, 7775433

275. Dodecenoyl Coenzyme A Isomerase, EC 5.3.3.8
   trans-2-cis,cis-5,8-tetradecatrienoyl-CoA <=> (3E,5Z,8Z)-Tetradecatrienoyl Coenzyme A  (mitochondria)
   Genes: EHHADH or ECI1 or ECI2
   Evidence: PMID 10407780, 7775433

276. RE3000M, EC 2.3.1.16
   (3E,5Z,8Z)-Tetradecatrienoyl Coenzyme A <=> Trans-2-Cis,Cis-4,8-Tetradecatrienoyl Coenzyme A  (mitochondria)
   Genes: ECH1
   Evidence: PMID 10407780, 7775433

277. 2,4-Dienoyl Coenzyme A Reductase (NADPH), EC 1.3.1.34
   H+ + NADPH + Trans-2-Cis,Cis-4,8-Tetradecatrienoyl Coenzyme A <=> NADP+ + Trans-3-Cis-8-Tetradecadienoyl Coenzyme A  (mitochondria)
   Genes: DECR1
   Evidence: PMID 10407780, 7775433

278. Dodecenoyl Coenzyme A Isomerase, EC 5.3.3.8
   Trans-2-Cis-8-Tetradecadienoyl Coenzyme A <=> Trans-3-Cis-8-Tetradecadienoyl Coenzyme A  (mitochondria)
   Genes: EHHADH or ECI1 or ECI2
   Evidence: PMID 10407780, 7775433

279. Enoyl Coenzyme A Hydratase, EC 4.2.1.17
   H2O + Trans-2-Cis-8-Tetradecadienoyl Coenzyme A <=> (3S)-3-Hydroxy-Cis-8-Tetradecenoyl Coenzyme A  (mitochondria)
   Genes: HADHA or EHHADH or ECHS1 or HADHB
   Evidence: PMID 10407780, 7775433

280. 3-Hydroxyacyl Coenzyme A Dehydrogenase, EC 1.1.1.35
   NAD+ + (3S)-3-Hydroxy-Cis-8-Tetradecenoyl Coenzyme A <=> H+ + NADH + 3-Oxo-Cis-8-Tetradecenoyl Coenzyme A  (mitochondria)
   Genes: HSD17B10 or EHHADH or HSD17B4 or HADH
   Evidence: PMID 10407780, 7775433

281. Phytanate- Coenzyme A Ligase, EC 6.2.1.24
   ATP + CoA + phytanic acid <=> AMP + PPi + 3(S)-Phytanoyl Coenzyme A  (peroxisome)
   Genes: SLC27A2
   Evidence: PMID 11356164

282. Phytanoyl Coenzyme A Dioxygenase, EC 1.14.11.18
   AKG + O2 + 3(S)-Phytanoyl Coenzyme A => CO2 + succinate + 3(S)-2-Hydroxyphytanoyl Coenzyme A  (peroxisome)
   Genes: PHYH
   Evidence: PMID 8954107

283. RE3072X, EC 1.2.1.3
   3(S)-2-Hydroxyphytanoyl Coenzyme A <=> 2(S)-pristanal + formyl-CoA  (peroxisome)
   Genes: HACL1
   Evidence: PMID 10468558

284. Long-Chain-Aldehyde Dehydrogenase, EC 1.2.1.48
   2(S)-pristanal + H2O + NAD+ <=> 2 H+ + NADH + pristanic acid  (peroxisome)
   Evidence: PMID 11356164, 9662422

285. Long-Chain-Fatty-Acid- Coenzyme A Ligase, EC 6.2.1.3
   ATP + CoA + pristanic acid => (2S)-pristanoyl-CoA + AMP + PPi  (peroxisome)
   Genes: ACSL4 or ACSL3 or SLC27A2 or ACSL1 or ACSL6 or ACSL5
   Evidence: PMID 11060359, 11356164 Closed in the default model.

286. Fatty Acid Activation (C15), Peroxisomal
   ATP + CoA + pristanic acid => AMP + PPi + Pristanoyl Coenzyme A  (peroxisome)
   Genes: SLC27A2
   Evidence: PMID 11591435, 10198260

287. Peroxisomal Lumped Long Chain Fatty Acid Oxidation, EC 3.1.4.17
   3 CoA + 3 H2O + 3 NAD+ + 2 O2 + Pristanoyl Coenzyme A => acetyl-CoA + 5 H+ + 2 H2O2 + 3 NADH + 2 propanoyl-CoA + 4,8-Dimethylnonanoyl Coenzyme A  (peroxisome)
   Genes: ACAA1 and ACOX3 and EHHADH and HSD17B4
   Evidence: PMID 11591435, 12814641, 15599942, 1679347, 7487879, 8188243 Closed in the default model.

288. Carnitine Dimethyl Nonanoyl Transferase, Revsible, Peroxisomal, EC 2.3.1.7
   L-carnitine + 4,8-Dimethylnonanoyl Coenzyme A => CoA + 4,8-dimethylnonanoylcarnitine  (peroxisome)
   Genes: CROT or CRAT
   Evidence: PMID 15464416, 7829107 Closed in the default model.

289. Peroxisomal Acyl Coenzyme A Thioesterase
   H2O + Pristanoyl Coenzyme A => CoA + H+ + pristanic acid  (peroxisome)
   Genes: ACOT2
   Evidence: PMID 10944470

290. Fatty Acid Beta Oxidation (C15Br->C13Br), Peroxisomal
   CoA + H2O + NAD+ + O2 + Pristanoyl Coenzyme A => 4,8,12-trimethyltridecanoyl-CoA + H+ + H2O2 + NADH + propanoyl-CoA  (peroxisome)
   Genes: ACAA1 and ACOX3 and EHHADH and HSD17B4
   Evidence: PMID 11591435 Closed in the default model.

291. Fatty Acid Beta Oxidation (C13Br->C11Br), Peroxisomal
   4,8,12-trimethyltridecanoyl-CoA + CoA + H2O + NAD+ + O2 => acetyl-CoA + H+ + H2O2 + NADH + 2,6,10-Trimethyl Undecanoyl Coenzyme A  (peroxisome)
   Genes: ACAA1 and ACOX3 and EHHADH and HSD17B4
   Evidence: PMID 11591435 Closed in the default model.

292. Fatty Acid Beta Oxidation (C11Br->C9Br), Peroxisomal
   CoA + H2O + NAD+ + O2 + 2,6,10-Trimethyl Undecanoyl Coenzyme A => H+ + H2O2 + NADH + propanoyl-CoA + 4,8-Dimethylnonanoyl Coenzyme A  (peroxisome)
   Genes: ACAA1 and ACOX3 and EHHADH and HSD17B4
   Evidence: PMID 11591435 Closed in the default model.

293. RE3110R, EC 3.3.2.9
   (6Z,9Z,12Z,15Z)-octadecatetraenoyl-CoA + H+ + malonyl-CoA => CO2 + CoA + 3-keto-eicosa-8,11,14,17-all-cis-tetraenoyl-CoA  (endoplasmic reticulum)
   Genes: ELOVL5 or ELOVL1 or ELOVL6 or ELOVL2
   Evidence: PMID 10970790

294. RE3112R, EC 3.1.3.59
   H+ + NADPH + 3-keto-eicosa-8,11,14,17-all-cis-tetraenoyl-CoA <=> NADP+ + 3(S)-hydroxy-all-cis-8,11,14,17-eicosatetraenoyl-CoA  (endoplasmic reticulum)
   Genes: ELOVL1
   Evidence: PMID 10970790

295. RE3113R
   3(S)-hydroxy-all-cis-8,11,14,17-eicosatetraenoyl-CoA <=> H2O + eicosa-(2E,8Z,11Z,14Z,17Z)-pentaenoyl-CoA  (endoplasmic reticulum)
   Genes: ELOVL1
   Evidence: PMID 10970790

296. RE3106R
   H+ + NADPH + eicosa-(2E,8Z,11Z,14Z,17Z)-pentaenoyl-CoA <=> (8Z,11Z,14Z,17Z)-eicosatetraenoyl-CoA + NADP+  (endoplasmic reticulum)
   Genes: ELOVL1
   Evidence: PMID 10970790

297. RE3170R
   (8Z,11Z,14Z,17Z)-eicosatetraenoyl-CoA + H+ + malonyl-CoA => CO2 + CoA + 3-oxo-docosa-10,13,16,19-all-cis-tetraenoyl-CoA  (endoplasmic reticulum)
   Genes: ELOVL5 or ELOVL1 or ELOVL6 or ELOVL2
   Evidence: PMID 10970790

298. RE3171R, EC 6.2.1.3
   H+ + NADPH + 3-oxo-docosa-10,13,16,19-all-cis-tetraenoyl-CoA <=> NADP+ + 3(S)-hydroxy-docosa-10,13,16,19-all-cis-tetraenoyl-CoA  (endoplasmic reticulum)
   Genes: ELOVL1
   Evidence: PMID 10970790

299. RE3172R
   3(S)-hydroxy-docosa-10,13,16,19-all-cis-tetraenoyl-CoA <=> H2O + trans,cis,cis,cis,cis-2,10,13,16,19-docosapentaenoyl-CoA  (endoplasmic reticulum)
   Genes: ELOVL1
   Evidence: PMID 10970790

300. RE3169R, EC 1.1.1.35
   H+ + NADPH + trans,cis,cis,cis,cis-2,10,13,16,19-docosapentaenoyl-CoA <=> 10,13,16,19-docosatetraenoyl-CoA + NADP+  (endoplasmic reticulum)
   Genes: ELOVL1
   Evidence: PMID 10970790

301. RE3174R
   10,13,16,19-docosatetraenoyl-CoA + H+ + malonyl-CoA => CO2 + CoA + 3-oxo-tetracosa-12,15,18,21-all-cis-tetraenoyl-CoA  (endoplasmic reticulum)
   Genes: ELOVL5 or ELOVL1 or ELOVL6 or ELOVL2
   Evidence: PMID 10970790

302. RE3175R
   H+ + NADPH + 3-oxo-tetracosa-12,15,18,21-all-cis-tetraenoyl-CoA <=> NADP+ + 3(S)-hydroxy-tetracosa-12,15,18,21-all-cis-tetraenoyl-CoA  (endoplasmic reticulum)
   Genes: ELOVL1
   Evidence: PMID 10970790

303. RE3176R
   3(S)-hydroxy-tetracosa-12,15,18,21-all-cis-tetraenoyl-CoA <=> H2O + trans,cis,cis,cis,cis-2,12,15,18,21-tetracosapentaenoyl-CoA  (endoplasmic reticulum)
   Genes: ELOVL1
   Evidence: PMID 10970790

304. RE3173R
   H+ + NADPH + trans,cis,cis,cis,cis-2,12,15,18,21-tetracosapentaenoyl-CoA <=> 12,15,18,21-tetracosatetraenoyl-CoA + NADP+  (endoplasmic reticulum)
   Genes: ELOVL1
   Evidence: PMID 10970790

305. RE3120R, EC 1.2.1.48
   (5Z,8Z,11Z,14Z,17Z)-eicosapentaenoyl-CoA + H+ + malonyl-CoA => CO2 + CoA + 3-oxo-docosa-7,10,13,16,19-all-cis-pentaenoyl-CoA  (endoplasmic reticulum)
   Genes: ELOVL5 or ELOVL1 or ELOVL6 or ELOVL2
   Evidence: PMID 10970790